AGORA2 Salmonella enterica subsp enterica serovar Agona str 30 H 04: Beta-alanine metabolism
Organism: Salmonella enterica subsp enterica serovar Agona str 30 H 04
8 reactions and 18 genes.

- 4-Aminobutanal + H2O + NAD+ => 4-Aminobutanoate + 2 H+ + NADH in the cytosol. Aminobutyraldehyde Dehydrogenase (EC 1.2.1.-, 1.2.1.19, 1.2.1.3), encoded by (WP_000183988.1 or WP_001075642.1 or WP_000985847.1 or SA30_RS00355 or WP_000153505.1 or WP_001097674.1) or SA30_RS14740 or (SA30_RS09500 or WP_000799940.1 or WP_001289141.1). Rhea 19108; KEGG R02549; MetaNetX MNXR95191.
- 4-Aminobutanal + H2O + NADP+ <=> 4-Aminobutanoate + 2 H+ + NADPH in the cytosol. 4-Aminobutyraldehyde:nad[c]+ oxidoreductase (EC 1.2.1.3), encoded by WP_000183988.1 or SA30_RS00355 or WP_001075642.1 or WP_000985847.1 or WP_000153505.1 or WP_001097674.1. MetaNetX MNXR14923.
- L-aspartate + H+ => beta-alanine + CO2 in the cytosol. Aspartate 1-Decarboxylase (EC 4.1.1.11, 4.1.1.15), encoded by 1265661.3.4342.peg. Rhea 19500; KEGG R00489; MetaNetX MNXR96077.
- Anserine + H2O <=> 3-Methylhistidine + beta-alanine in the cytosol. beta-Alanyl-N(pai)-methyl-L-histidine hydrolase, encoded by WP_000444529.1.
- beta-Alanopine + H2O + NAD+ <=> beta-alanine + H+ + NADH + Pyruvate in the cytosol. N-(D-1-carboxyethyl)-beta-alanine:NAD+ oxidoreductase(beta-alanine-forming), encoded by SA30_RS06205 or WP_000624379.1.
- H2O + N-Acetyl-beta-alanine <=> Acetate + beta-alanine in the cytosol. N-Acetyl-beta-alanine amidohydrolase, encoded by SA30_RS04545 or WP_000271186.1.
- beta-Alanyl-CoA <=> H+ + Ammonium + acryloyl-CoA(4-) in the cytosol. beta-Alanyl-CoA cmmonia-lyase, encoded by WP_001230059.1 or SA30_RS19500.
- beta-Aminopropion aldehyde + H2O + NAD+ => beta-alanine + 2 H+ + NADH in the cytosol. Beta-Aminopropion Aldehyde:NAD+ Oxidoreductase, encoded by SA30_RS00355 or WP_001075642.1 or WP_000985847.1 or WP_000153505.1 or WP_001097674.1 or WP_000183988.1. MetaNetX MNXR95891.

Genes: WP_000183988.1, WP_001075642.1, WP_000985847.1, SA30_RS00355, WP_000153505.1, WP_001097674.1, SA30_RS14740, SA30_RS09500, WP_000799940.1, WP_001289141.1, 1265661.3.4342.peg, WP_001230059.1, SA30_RS19500, WP_000444529.1, SA30_RS06205, WP_000624379.1, SA30_RS04545, WP_000271186.1